One subsystem of CLasA4_BM7 (cristalzucsd/Liberibacter), a genome-scale metabolic model of an organism or community that the file does not name: 10 reactions and 4 genes.

- H2O + GTP -> H+ + Formate + 2-Amino-4-hydroxy-6-(erythro-1,2,3-trihydroxypropyl)dihydropteridine triphosphate in the cytosol. GTP cyclohydrolase I (EC 3.5.4.16), encoded by (VBICanLib130745_0813) or (VBICanLib130745_0813).
- H2O + 2-Amino-4-hydroxy-6-(erythro-1,2,3-trihydroxypropyl)dihydropteridine triphosphate -> H+ + Diphosphate + Dihydroneopterin monophosphate in the cytosol. Dihydroneopterin triphosphate pyrophosphatase (EC 3.6.1.67), encoded by VBICanLib130745_0224.
- H2O + Dihydroneopterin monophosphate -> Phosphate + Dihydroneopterin in the cytosol. Dihydroneopterin monophosphate dephosphorylase (EC 3.6.1, 3.6.1.-), no gene assigned.
- Dihydroneopterin -> Glycolaldehyde + 2 Amino 4 hydroxy 6 hydroxymethyl 7 8 dihydropteridine in the cytosol. Dihydroneopterin aldolase, no gene assigned.
- ATP + 2 Amino 4 hydroxy 6 hydroxymethyl 7 8 dihydropteridine -> H+ + AMP + 2 Amino 4 hydroxy 6 hydroxymethyl 7 8 dihydropteridine diphosphate in the cytosol. 2-amino-4-hydroxy-6-hydroxymethyldihydropteridine diphosphokinase, encoded by VBICanLib130745_1106.
- 4-Aminobenzoate + 2 Amino 4 hydroxy 6 hydroxymethyl 7 8 dihydropteridine diphosphate -> Diphosphate + Dihydropteroate in the cytosol. Dihydropteroate synthase (EC 2.5.1.15), no gene assigned.
- ATP + L-Glutamate + Dihydropteroate -> H+ + ADP + Phosphate + 7,8-Dihydrofolate in the cytosol. Dihydrofolate synthase (EC 6.3.2.12, 6.3.2.17), encoded by VBICanLib130745_0419.
- H2O + Nicotinamide adenine dinucleotide + Glycolaldehyde -> 2 H+ + Nicotinamide adenine dinucleotide - reduced + Glycolate in the cytosol. Glycolaldehyde dehydrogenase (EC 1.2.1.21), no gene assigned.
- Ammonium + Chorismate -> H2O + 4-amino-4-deoxychorismate in the cytosol. PABB (EC 2.6.1.85), no gene assigned.
- 4-amino-4-deoxychorismate -> H+ + Pyruvate + 4-Aminobenzoate in the cytosol. 4-aminobenzoate synthase (EC 4.1.3.38), no gene assigned.

Genes: VBICanLib130745_0419, VBICanLib130745_0224, VBICanLib130745_0813, VBICanLib130745_1106

Subsystem: Folate Biosynthesis